Pathway: Lysine degradation - Aeromonas hydrophila AH10
KEGG pathway ahi00310
Organism: Aeromonas hydrophila AH10 (Prokaryotes > Bacteria > other Gammaproteobacteria > Aeromonas)
The steps and any description are KEGG's general ones. This genome's genes are matched to them by orthology.
Class: Metabolism > Amino acid metabolism

## Lysine degradation, bacteria, L-lysine => glutarate => succinate/acetyl-CoA (module M00957, partly present)
1. L-Lysine => 5-Aminopentanamide. Reaction R00449. No gene is listed for this step.
2. 5-Aminopentanamide => 5-Aminopentanoate. Reaction R02273. No gene is listed for this step.
3. 5-Aminopentanoate <=> 5-Oxopentanoate. 5-Aminopentanoate + 2-Oxoglutarate <=> 5-Oxopentanoate + L-Glutamate (R02274, EC 2.6.1.48). Catalysed by 4-aminobutyrate aminotransferase / (S)-3-amino-2-methylpropionate transaminase / 5-aminovalerate transaminase: VU14_06655.
4. 5-Oxopentanoate <=> Glutarate. 5-Oxopentanoate + NAD+ + H2O <=> Glutarate + NADH + H+ (R02401, EC 1.2.1.20). Catalysed by succinate-semialdehyde dehydrogenase / glutarate-semialdehyde dehydrogenase: gabD (VU14_06660).
5. Glutarate + 2-Oxoglutarate => (S)-2-Hydroxyglutarate + Succinate. Reaction R12216. No gene is listed for this step.
6. (S)-2-Hydroxyglutarate => 2-Oxoglutarate. Reaction R12217. No gene is listed for this step.
7. From the product of step 4: Glutarate => Glutaryl-CoA. Glutarate + Succinyl-CoA <=> Glutaryl-CoA + Succinate (R13035, EC 2.8.3.-). Catalysed by glutaryl-CoA transferase: VU14_16435.
8. Glutaryl-CoA => Crotonoyl-CoA. Glutaryl-CoA + Electron-transferring flavoprotein <=> Crotonoyl-CoA + Reduced electron-transferring flavoprotein + CO2 (R02488, EC 1.3.8.6). Catalysed by glutaryl-CoA dehydrogenase: VU14_16440.
9. Crotonoyl-CoA => (S)-3-Hydroxybutanoyl-CoA. (S)-3-Hydroxybutanoyl-CoA <=> Crotonoyl-CoA + H2O (R03026, EC 4.2.1.17). Catalysed by 3-hydroxyacyl-CoA dehydrogenase / enoyl-CoA hydratase / 3-hydroxybutyryl-CoA epimerase: fadJ (VU14_10170); 3-hydroxyacyl-CoA dehydrogenase / enoyl-CoA hydratase / 3-hydroxybutyryl-CoA epimerase / enoyl-CoA isomerase: fadB (VU14_21775).
10. (S)-3-Hydroxybutanoyl-CoA <=> Acetoacetyl-CoA. (S)-3-Hydroxybutanoyl-CoA + NAD+ <=> Acetoacetyl-CoA + NADH + H+ (R01975, EC 1.1.1.35). Catalysed by 3-hydroxyacyl-CoA dehydrogenase / enoyl-CoA hydratase / 3-hydroxybutyryl-CoA epimerase: fadJ; 3-hydroxyacyl-CoA dehydrogenase / enoyl-CoA hydratase / 3-hydroxybutyryl-CoA epimerase / enoyl-CoA isomerase: fadB.
11. Acetoacetyl-CoA => Acetyl-CoA. 2 Acetyl-CoA <=> CoA + Acetoacetyl-CoA (R00238, EC 2.3.1.9). Catalysed by acetyl-CoA C-acetyltransferase: VU14_10105.

## Lysine degradation, bacteria, L-lysine => succinate (module M00956, partly present)
1. L-Lysine => Cadaverine. L-Lysine <=> Cadaverine + CO2 (R00462, EC 4.1.1.18). Catalysed by lysine decarboxylase: VU14_16715.
2. Cadaverine => 5-Aminopentanal. Reaction R12214. No gene is listed for this step.
3. 5-Aminopentanal => 5-Aminopentanoate. 5-Aminopentanal + NAD+ + H2O <=> 5-Aminopentanoate + NADH + H+ (R12215, EC 1.2.1.19). Catalysed by aminobutyraldehyde dehydrogenase: VU14_02610.
4. 5-Aminopentanoate <=> 5-Oxopentanoate. Reaction R02274 (VU14_06655), as in step 3 of module M00957.
5. 5-Oxopentanoate <=> Glutarate. Reaction R02401 (gabD), as in step 4 of module M00957.
6. Glutarate + 2-Oxoglutarate => (S)-2-Hydroxyglutarate + Succinate. Reaction R12216. No gene is listed for this step.
7. (S)-2-Hydroxyglutarate => 2-Oxoglutarate. Reaction R12217. No gene is listed for this step.

## Further reactions
- L-Lysine <=> D-Lysine (R00460, EC 5.1.1.10). Catalysed by amino-acid racemase: VU14_03745; amino-acid racemase: VU14_08715.
- (R)-2-Hydroxyglutarate <=> 2-Oxoglutarate (R13036, EC 1.1.-.-). Catalysed by (R)-2-hydroxyglutarate dehydrogenase: VU14_08510.
- [Dihydrolipoyllysine-residue succinyltransferase] S-glutaryldihydrolipoyllysine => Glutaryl-CoA. Glutaryl-CoA + Enzyme N6-(dihydrolipoyl)lysine <=> CoA + [Dihydrolipoyllysine-residue succinyltransferase] S-glutaryldihydrolipoyllysine (R02571, EC 2.3.1.61). Catalysed by 2-oxoglutarate dehydrogenase E2 component (dihydrolipoamide succinyltransferase): VU14_12585.
- Enzyme N6-(dihydrolipoyl)lysine => Enzyme N6-(lipoyl)lysine. Enzyme N6-(dihydrolipoyl)lysine + NAD+ <=> Enzyme N6-(lipoyl)lysine + NADH + H+ (R07618, EC 1.8.1.4). Catalysed by dihydrolipoyl dehydrogenase: VU14_02395.
